Rectum.out.p_ctg.gfa.seq.fa.len.circular.fa.121 (ParkinsonLab/ChickenGIT_modeling): ppGpp biosynthesis
Organism: an organism or community that the file does not name
3 reactions and 1 gene.

reaction | equation | compartment | EC | gene rule | PMID
rxn00303_c0: ATP:GTP 3'-diphosphotransferase | ATP + GTP => 2 H+ + AMP + Guanosine 5'-triphosphate,3'-diphosphate | cytosol | 2.7.6.5 | Rectum_out_p_ctg_gfa_seq_fa_len_circular_745252_743144 | -
rxn08598_c0: GDP diphosphokinase | ATP + GDP => 2 H+ + AMP + Guanosine 3',5'-bis(diphosphate) | cytosol | 2.7.6.5 | Rectum_out_p_ctg_gfa_seq_fa_len_circular_745252_743144 | -
rxn00242_c0: guanosine-3',5'-bis(diphosphate) 3'-diphosphohydrolase | H2O + Guanosine 3',5'-bis(diphosphate) => PPi + GDP | cytosol | 3.1.7.2 | Rectum_out_p_ctg_gfa_seq_fa_len_circular_745252_743144 | -